Phenylpropanoid biosynthesis in Oligella urethralis
Subsystem of 90245.4 (emmamglass/PATHGENN), a genome-scale metabolic model of Oligella urethralis. It holds 4 reactions and 4 genes.
The model file names no subsystems; reactions are grouped by the subsystem or pathway that their identifiers have in BiGG, VMH, KEGG or MetaCyc, so a group may be only a fragment of its pathway.
Gene identifiers with a prefix, such as rrs:RoseRS_2965, appear to be sequence matches in KEGG and can belong to other species.

1. S-Adenosyl-L-Methionine:Caffeoyl-Coa 3-O-Methyltransferase, EC 2.1.1.104
   5-Hydroxyferuloyl-CoA + S-Adenosyl-L-methionine ⇌ Sinapoyl-CoA + S-Adenosyl-homocysteine + H+  (cytosol)
   Genes: rrs:RoseRS_2965

2. phenylacrylic acid decarboxylase, EC 4.1.1.-
   4-Coumarate + H+ → 4-Vinylphenol + CO2  (cytosol)
   Genes: our:CEQ07_09880

3. rxn02415, EC 4.1.1.-
   Caffeate + H+ → 3,4-Dihydroxystyrene + CO2  (cytosol)
   Genes: our:CEQ07_09880

4. Beta-D-Glucosyl-2-Coumarinate Glucohydrolase, EC 3.2.1.21
   beta-D-Glucosyl-2-coumarinate + H2O ⇌ beta-D-Glucose + 2-Coumarinate  (cytosol)
   Genes: mfol:DXT68_14260 or lxy:O159_27230